Purine catabolism in Helicobacter pylori GAM120Ai
Subsystem of AGORA2 Helicobacter pylori GAM120Ai, a genome-scale metabolic model of Helicobacter pylori GAM120Ai, version 2.01. It holds 10 reactions and 9 genes.
Reactions are grouped by the subsystem they have in other AGORA2 strains.

1. 5-Hydroxyisourate amidohydrolase
   5-Hydroxyisourate + H2O <-> 5-Hydroxy-2-oxo-4-ureido-2,5-dihydro-1H-imidazole-5-carboxylate + H+  (cytoplasm)
   Genes: HMPREF1401_RS03205 or HMPREF1401_RS05095 or WP_001938023.1

2. Purine nucleoside:orthophosphate ribosyltransferase
   Nebularine + phosphate <-> Purine + alpha-D-Ribose 1-phosphate  (cytoplasm)
   Genes: WP_001938824.1 or WP_000922971.1

3. Purine-Nucleoside Phosphorylase (Guanosine), EC 2.4.2.1, 2.4.2.15
   Guanosine + phosphate <-> Guanine + alpha-D-Ribose 1-phosphate  (cytoplasm)
   Genes: HMPREF1401_RS09965 or WP_001938824.1 or WP_000922971.1 or WP_000404045.1
   Rhea 13236; KEGG R02147; MetaNetX MNXR103345

4. Purine-Nucleoside Phosphorylase (Deoxyguanosine), EC 2.4.2.1, 2.4.2.4
   Deoxyguanosine + phosphate <-> 2-Deoxy-D-ribose 1-phosphate + Guanine  (cytoplasm)
   Genes: HMPREF1401_RS09965 or WP_000922971.1 or WP_001938824.1
   Rhea 27741; KEGG R01969; MetaNetX MNXR103346

5. Purine-Nucleoside Phosphorylase (Deoxyadenosine), EC 2.4.2.1
   2-deoxyadenosine + phosphate <-> 2-Deoxy-D-ribose 1-phosphate + Adenine  (cytoplasm)
   Genes: HMPREF1401_RS09965 or WP_000922971.1 or WP_001938824.1
   Rhea 27745; KEGG R02557; MetaNetX MNXR103344

6. Purine-Nucleoside Phosphorylase (Deoxyinosine), EC 2.4.2.1, 2.4.2.4
   Deoxyinosine + phosphate <-> 2-Deoxy-D-ribose 1-phosphate + Hypoxanthine  (cytoplasm)
   Genes: HMPREF1401_RS09965 or WP_000922971.1 or WP_001938824.1
   Rhea 27753; KEGG R02748; MetaNetX MNXR103348

7. Purine-Nucleoside Phosphorylase (Inosine), EC 2.4.2.1, 2.4.2.15
   Inosine + phosphate <-> Hypoxanthine + alpha-D-Ribose 1-phosphate  (cytoplasm)
   Genes: HMPREF1401_RS09965 or WP_000922971.1 or WP_001938824.1 or WP_000404045.1
   Rhea 27649; KEGG R01863; MetaNetX MNXR103347

8. 5-Ureido-4-imidazole carboxylate hydrolase
   5-Ureido-4-imidazole carboxylate + H2O + 2 H+ <-> 4-Amino-5-imidazolecarboxylic acid + CO2 + Ammonium  (cytoplasm)
   Genes: HMPREF1401_RS05625

9. Ureidoglycine aminohydrolase, EC 3.5.3.26
   H2O + Ureidoglycine <-> Ammonium + (-)-Ureidoglycolate  (cytoplasm)
   Genes: HMPREF1401_RS05625
   MetaNetX MNXR84385

10. Xanthine phosphoribosyltransferase, reversible, EC 2.4.2.22, 2.4.2.8
   Diphosphate + Xanthosine 5-phosphate <-> 5-Phospho-alpha-D-ribose 1-diphosphate + Xanthine  (cytoplasm)
   Genes: HMPREF1401_RS09300
   MetaNetX MNXR70076

Genes: HMPREF1401_RS03205, HMPREF1401_RS05095, WP_001938023.1, WP_001938824.1, WP_000922971.1, HMPREF1401_RS09965, WP_000404045.1, HMPREF1401_RS05625, HMPREF1401_RS09300